One subsystem of AGORA2 Staphylococcus aureus M1407, a genome-scale metabolic model of Staphylococcus aureus M1407, version 2.01: 21 reactions and 21 genes.

1. aconitase (half-reaction A, Citrate hydro-lyase), EC 4.2.1.3
   Citrate <-> cis-Aconitate + H2O  (cytosol)
   Genes: unknown gene and I895_RS13590

2. aconitase (half-reaction B, Isocitrate hydro-lyase), EC 4.2.1.3
   cis-Aconitate + H2O <-> Isocitrate  (cytosol)
   Genes: I895_RS13590 and unknown gene

3. isocitrate dehydrogenase NAD irreversible
   Isocitrate + NAD+ -> 2-Oxoglutarate + CO2 + NADH  (cytosol)

4. 2-oxoglutarate synthase (rev), EC 1.2.7.3
   CO2 + Reduced ferredoxin + Succinyl-CoA <-> 2-Oxoglutarate + CoA + Oxidized ferredoxin + H+  (cytosol)
   Genes: I895_RS13285 or I895_RS13290

5. 2-oxoglutarate dehydrogenase, EC 1.2.4.2
   2-Oxoglutarate + H+ + Thiamine diphosphate -> 3-Carboxy-1-hydroxypropyl-ThPP + CO2  (cytosol)
   Genes: 1303786.3.1986_12.peg or 1303786.3.1987_11.peg

6. 3-Carboxy-1-hydroxypropyl-ThPP:lipoamide, EC 1.2.4.2
   3-Carboxy-1-hydroxypropyl-ThPP + lipoamide <-> S-Succinyldihydrolipoamide + Thiamine diphosphate  (cytosol)
   Genes: 1303786.3.1986_12.peg or 1303786.3.1987_11.peg

7. Isocitrate Dehydrogenase (NADP), EC 1.1.1.42
   Isocitrate + NADP+ -> 2-Oxoglutarate + CO2 + NADPH  (cytosol)
   Genes: 1303786.3.2331_7.peg

8. Oxaloacetate synthase, reversible, EC 2.3.3.1, 2.3.3.3, 4.1.3.7
   Citrate + CoA + H+ <-> Acetyl-CoA + H2O + Oxaloacetate  (cytosol)
   Genes: 1303786.3.2332.peg

9. Malate Dehydrogenase, EC 1.1.1.299, 1.1.1.37
   L-malate + NAD+ <-> H+ + NADH + Oxaloacetate  (cytosol)
   Genes: 1303786.3.915_38.peg

10. phosphoenolpyruvate carboxykinase, EC 4.1.1.49
   ATP + Oxaloacetate -> ADP + CO2 + Phosphoenolpyruvate  (cytosol)
   Genes: 1303786.3.2422_20.peg

11. succinate dehyrdogenase, EC 1.3.99.1
   FADH2 + Ubiquinone-8 <-> FAD + Ubiquinol-8  (cytosol)
   Genes: (I895_RS12570 and I895_RS12565) or I895_RS12560

12. fumarate reductase, EC 1.3.99.1
   Fumarate + Ubiquinol-8 -> Ubiquinone-8 + Succinate  (cytosol)

13. succinate dehydrogenase, EC 1.3.5.2
   FAD + Succinate <-> FADH2 + Fumarate  (cytosol)
   Genes: I895_RS12570 and I895_RS12565 and I895_RS12560

14. Fumarase, EC 4.2.1.2
   Fumarate + H2O <-> L-malate  (cytosol)
   Genes: 1303786.3.2484_36.peg

15. (S)-Malate:FAD oxidoreductase, irreversible
   FAD + L-malate -> FADH2 + Oxaloacetate  (cytosol)
   Genes: I895_RS05710 or I895_RS06880

16. Malate dehydrogenase (ubiquinone 8 as acceptor), EC 1.1.5.4
   L-malate + Ubiquinone-8 -> Oxaloacetate + Ubiquinol-8  (cytosol)
   Genes: 1303786.3.339_40.peg

17. Malate dehydrogenase (menaquinone 8 as acceptor), EC 1.1.5.4
   L-malate + Menaquinone 8 -> Menaquinol 8 + Oxaloacetate  (cytosol)
   Genes: 1303786.3.339_40.peg

18. succinate dehydrogenase (irreversible), EC 1.3.5.2
   Ubiquinone-8 + Succinate -> Fumarate + Ubiquinol-8  (cytosol)
   Genes: 1303786.3.1713_32.peg or 1303786.3.1714_27.peg or 1303786.3.1715_28.peg

19. succinate dehydrogenase (irreversible) (menaquinone8)
   Menaquinone 8 + Succinate -> Fumarate + Menaquinol 8  (cytosol)
   Genes: 1303786.3.1713_32.peg or 1303786.3.1714_27.peg or 1303786.3.1715_28.peg

20. succinyl-CoA synthetase (ADP-forming), EC 6.2.1.5
   ATP + CoA + Succinate <-> ADP + phosphate + Succinyl-CoA  (cytosol)
   Genes: 1303786.3.1816_21.peg or 1303786.3.1817_20.peg

21. succinyl-CoA:enzyme N6-(dihydrolipoyl)lysine S-succinyltransferase, irreversible
   dihydrolipoamide + Succinyl-CoA -> S-Succinyldihydrolipoamide + CoA  (cytosol)
   Genes: 1303786.3.1986_12.peg or 1303786.3.1987_11.peg

Subsystem: Citric acid cycle